# Cardiolipin Biosynthesis CL(12:0/i-14:0/20:0/20:0) (SMP0620569)

Organism: Rattus norvegicus
Category: Metabolite Pathway / Metabolic
Propagated by homology from SMP0193642

## Description
Cardiolipin (CL) is an important component of the inner mitochondrial membrane where it constitutes about 20% of the total lipid composition. It is essential for the optimal function of numerous enzymes that are involved in mitochondrial energy metabolism (Wikipedia). Cardiolipin biosynthesis occurs mainly in the mitochondria, but there also exists an alternative synthesis route for CDP-diacylglycerol that takes place in the endoplasmic reticulum. This second route may supplement this pathway. All membrane-localized enzymes are coloured dark green in the image. First, dihydroxyacetone phosphate (or glycerone phosphate) from glycolysis is used by the cytosolic enzyme glycerol-3-phosphate dehydrogenase [NAD(+)] to synthesize sn-glycerol 3-phosphate. Second, the mitochondrial outer membrane enzyme glycerol-3-phosphate acyltransferase esterifies an acyl-group to the sn-1 position of sn-glycerol 3-phosphate to form 1-acyl-sn-glycerol 3-phosphate (lysophosphatidic acid or LPA). Third, the enzyme 1-acyl-sn-glycerol-3-phosphate acyltransferase converts LPA into phosphatidic acid (PA or 1,2-diacyl-sn-glycerol 3-phosphate) by esterifying an acyl-group to the sn-2 position of the glycerol backbone. PA is then transferred to the inner mitochondrial membrane to continue cardiolipin synthesis. Fourth, magnesium-dependent phosphatidate cytidylyltransferase catalyzes the conversion of PA into CDP-diacylglycerol. Fifth, CDP-diacylglycerol--glycerol-3-phosphate 3-phosphatidyltransferase synthesizes phosphatidylglycerophosphate (PGP). Sixth, phosphatidylglycerophosphatase and protein-tyrosine phosphatase dephosphorylates PGP to form phosphatidylglycerol (PG). Last, cardiolipin synthase catalyzes the synthesis of cardiolipin by transferring a phosphatidyl group from a second CDP-diacylglycerol to PG. It requires a divalent metal cation cofactor.

## References
PMID 15057822, PMID 22673903, PMID 15489334, PMID 15632090